Pathway: Microbial metabolism in diverse environments - Corynebacterium uterequi
KEGG pathway cut01120
Organism: Corynebacterium uterequi (Prokaryotes > Bacteria > Actinomycetota > Corynebacterium)
Genes are placed on KEGG's reference pathway by orthology. The organism may not use every step.
Class: Pathway map

## Pentose phosphate pathway (Pentose phosphate cycle) (module M00004, complete in this genome)
1. beta-D-Glucose 6-phosphate <=> D-Glucono-1,5-lactone 6-phosphate. beta-D-Glucose 6-phosphate + NADP+ <=> D-Glucono-1,5-lactone 6-phosphate + NADPH + H+ (R02736, EC 1.1.1.363, 1.1.1.49). Catalysed by glucose-6-phosphate 1-dehydrogenase: zwf (CUTER_05810). Alternatively: beta-D-Glucose 6-phosphate + NAD+ <=> D-Glucono-1,5-lactone 6-phosphate + NADH + H+ (R10907, EC 1.1.1.363). Catalysed by glucose-6-phosphate 1-dehydrogenase: zwf.
2. D-Glucono-1,5-lactone 6-phosphate <=> 6-Phospho-D-gluconate. D-Glucono-1,5-lactone 6-phosphate + H2O <=> 6-Phospho-D-gluconate (R02035, EC 3.1.1.31). Catalysed by 6-phosphogluconolactonase: pgl (CUTER_05820).
3. 6-Phospho-D-gluconate <=> D-Ribulose 5-phosphate. 6-Phospho-D-gluconate + NADP+ <=> D-Ribulose 5-phosphate + CO2 + NADPH + H+ (R01528, EC 1.1.1.44). Catalysed by 6-phosphogluconate dehydrogenase: gnd (CUTER_05315). Alternatively: 6-Phospho-D-gluconate + NAD+ <=> D-Ribulose 5-phosphate + CO2 + NADH + H+ (R10221, EC 1.1.1.343). Catalysed by 6-phosphogluconate dehydrogenase: gnd.
4. D-Ribulose 5-phosphate <=> D-Xylulose 5-phosphate (R01529, EC 5.1.3.1). Catalysed by ribulose-phosphate 3-epimerase: rpe (CUTER_05890).
5. From the product of step 3: D-Ribulose 5-phosphate <=> D-Ribose 5-phosphate. D-Ribose 5-phosphate <=> D-Ribulose 5-phosphate (R01056, EC 5.3.1.6). Catalysed by ribose 5-phosphate isomerase B: rpiB (CUTER_08445).
6. D-Ribose 5-phosphate + D-Xylulose 5-phosphate <=> Sedoheptulose 7-phosphate + D-Glyceraldehyde 3-phosphate. Sedoheptulose 7-phosphate + D-Glyceraldehyde 3-phosphate <=> D-Ribose 5-phosphate + D-Xylulose 5-phosphate (R01641, EC 2.2.1.1). Catalysed by transketolase: tkt (CUTER_05800).
7. Sedoheptulose 7-phosphate + D-Glyceraldehyde 3-phosphate <=> D-Erythrose 4-phosphate + D-Fructose 6-phosphate (R08575, EC 2.2.1.2). Catalysed by transaldolase: tal (CUTER_05805).
8. D-Erythrose 4-phosphate + D-Xylulose 5-phosphate <=> D-Fructose 6-phosphate + D-Glyceraldehyde 3-phosphate. D-Fructose 6-phosphate + D-Glyceraldehyde 3-phosphate <=> D-Erythrose 4-phosphate + D-Xylulose 5-phosphate (R01067, EC 2.2.1.1). Catalysed by transketolase: tkt.
9. D-Fructose 6-phosphate <=> alpha-D-Glucose 6-phosphate. alpha-D-Glucose 6-phosphate <=> D-Fructose 6-phosphate (R13199, EC 5.3.1.9). Catalysed by glucose-6-phosphate isomerase: pgi (CUTER_03350).
10. alpha-D-Glucose 6-phosphate <=> beta-D-Glucose 6-phosphate (R02739, EC 5.1.3.15, 5.3.1.9). Catalysed by glucose-6-phosphate 1-epimerase: CUTER_08125; glucose-6-phosphate isomerase: pgi.

## Methylcitrate cycle (module M00982, complete in this genome)
1. Oxaloacetate + Propanoyl-CoA <=> 2-Methylcitrate. 2-Methylcitrate + CoA <=> Propanoyl-CoA + Oxaloacetate + H2O (R00931, EC 2.3.3.5). Catalysed by 2-methylcitrate synthase: prpC2 (CUTER_02395).
2. 2-Methylcitrate <=> 2-Methyl-trans-aconitate. Reaction R11263. No gene is listed for this step.
3. 2-Methyl-trans-aconitate <=> (Z)-But-2-ene-1,2,3-tricarboxylate. Reaction R11264. No gene is listed for this step.
Alternative to steps 2-3: 2-Methylcitrate <=> (Z)-But-2-ene-1,2,3-tricarboxylate. 2-Methylcitrate <=> (Z)-But-2-ene-1,2,3-tricarboxylate + H2O (R04424, EC 4.2.1.79). Catalysed by 2-methylcitrate dehydratase: prpD2 (CUTER_02385).
4. (Z)-But-2-ene-1,2,3-tricarboxylate <=> (2S,3R)-3-Hydroxybutane-1,2,3-tricarboxylate. (2S,3R)-3-Hydroxybutane-1,2,3-tricarboxylate <=> (Z)-But-2-ene-1,2,3-tricarboxylate + H2O (R04425, EC 4.2.1.99). Catalysed by aconitate hydratase A / 2-methylisocitrate dehydratase: acn (CUTER_05585).
5. (2S,3R)-3-Hydroxybutane-1,2,3-tricarboxylate <=> Succinate. (2S,3R)-3-Hydroxybutane-1,2,3-tricarboxylate <=> Pyruvate + Succinate (R00409, EC 4.1.3.30). Catalysed by methylisocitrate lyase: prpB2 (CUTER_02390).
6. Succinate <=> Fumarate. Quinone + Succinate <=> Hydroquinone + Fumarate (R02164, EC 1.3.5.1). Catalysed by succinate dehydrogenase flavoprotein subunit: sdhA (CUTER_01115); succinate dehydrogenase iron-sulfur subunit: CUTER_01120; succinate dehydrogenase cytochrome b subunit: sdhC (CUTER_01110).
7. Fumarate <=> (S)-Malate. (S)-Malate <=> Fumarate + H2O (R01082, EC 4.2.1.2). Catalysed by fumarate hydratase, class II: fumC (CUTER_03930).
8. (S)-Malate <=> Oxaloacetate. (S)-Malate + NAD+ <=> Oxaloacetate + NADH + H+ (R00342, EC 1.1.1.37). Catalysed by malate dehydrogenase: mdh (CUTER_08325). Alternatively: (S)-Malate + Quinone <=> Oxaloacetate + Hydroquinone (R00361, EC 1.1.5.4). Catalysed by malate dehydrogenase (quinone): mqo (CUTER_06760).

## Dissimilatory nitrate reduction, nitrate => ammonia (module M00530, complete in this genome)
1. Nitrate <=> Nitrite. Nitrite + Acceptor + H2O <=> Nitrate + Reduced acceptor (R00798, EC 1.7.99.-). Catalysed by nitrate reductase / nitrite oxidoreductase, alpha subunit: narG (CUTER_04370); nitrate reductase / nitrite oxidoreductase, beta subunit: narH (CUTER_04365); nitrate reductase gamma subunit: narX (CUTER_04355). Alternatively: Nitrate + Hydroquinone <=> Nitrite + Quinone + H2O (R09497, EC 1.7.5.1). Catalysed by nitrate reductase / nitrite oxidoreductase, alpha subunit: narG; nitrate reductase / nitrite oxidoreductase, beta subunit: narH; nitrate reductase gamma subunit: narX.
2. Nitrite <=> Ammonia. Ammonia + 3 NAD+ + 2 H2O <=> Nitrite + 3 NADH + 3 H+ (R00787, EC 1.7.1.15). Catalysed by nitrite reductase (NADH) large subunit: nasB (CUTER_01695); nitrite reductase (NADH) small subunit: CUTER_01700.

## Phosphate acetyltransferase-acetate kinase pathway, acetyl-CoA => acetate (module M00579, complete in this genome)
1. Acetyl-CoA <=> Acetyl phosphate. Acetyl-CoA + Orthophosphate <=> CoA + Acetyl phosphate (R00230, EC 2.3.1.8). Catalysed by phosphate acetyltransferase: pta (CUTER_09740).
2. Acetyl phosphate <=> Acetate. ATP + Acetate <=> ADP + Acetyl phosphate (R00315, EC 2.7.2.1). Catalysed by acetate kinase: ackA (CUTER_09735).

## Reductive pentose phosphate cycle (Calvin cycle) (module M00165, partly present)
1. CO2 + D-Ribulose 1,5-bisphosphate <=> 3-Phospho-D-glycerate. Reaction R00024. No gene is listed for this step.
2. 3-Phospho-D-glycerate <=> 3-Phospho-D-glyceroyl phosphate. ATP + 3-Phospho-D-glycerate <=> ADP + 3-Phospho-D-glyceroyl phosphate (R01512, EC 2.7.2.3). Catalysed by phosphoglycerate kinase: pgk (CUTER_05835).
3. 3-Phospho-D-glyceroyl phosphate <=> D-Glyceraldehyde 3-phosphate. D-Glyceraldehyde 3-phosphate + Orthophosphate + NAD+ <=> 3-Phospho-D-glyceroyl phosphate + NADH + H+ (R01061, EC 1.2.1.12). Catalysed by glyceraldehyde 3-phosphate dehydrogenase (phosphorylating): gap (CUTER_05840).
4. D-Glyceraldehyde 3-phosphate <=> Glycerone phosphate (R01015, EC 5.3.1.1). Catalysed by triosephosphate isomerase (TIM): tpiA (CUTER_05830).
5. D-Glyceraldehyde 3-phosphate + Glycerone phosphate <=> D-Fructose 1,6-bisphosphate. D-Fructose 1,6-bisphosphate <=> Glycerone phosphate + D-Glyceraldehyde 3-phosphate (R01068, EC 4.1.2.13). Catalysed by fructose-bisphosphate aldolase, class II: fba (CUTER_09795).
6. D-Fructose 1,6-bisphosphate <=> D-Fructose 6-phosphate. D-Fructose 1,6-bisphosphate + H2O <=> D-Fructose 6-phosphate + Orthophosphate (R00762, EC 3.1.3.11). Catalysed by fructose-1,6-bisphosphatase II: glpX (CUTER_03935).
7. D-Fructose 6-phosphate + D-Glyceraldehyde 3-phosphate <=> D-Erythrose 4-phosphate + D-Xylulose 5-phosphate. Reaction R01067 (tkt), as in step 8 of module M00004.
8. D-Erythrose 4-phosphate + Glycerone phosphate <=> Sedoheptulose 1,7-bisphosphate. Sedoheptulose 1,7-bisphosphate <=> Glycerone phosphate + D-Erythrose 4-phosphate (R01829, EC 4.1.2.13). Catalysed by fructose-bisphosphate aldolase, class II: fba.
9. From the product of step 7: D-Erythrose 4-phosphate + D-Fructose 6-phosphate <=> Sedoheptulose 7-phosphate + D-Glyceraldehyde 3-phosphate. Reaction R08575 (tal), as in step 7 of module M00004.
10. From the product of step 8: Sedoheptulose 1,7-bisphosphate <=> Sedoheptulose 7-phosphate. Reaction R01845. No gene is listed for this step.
11. Sedoheptulose 7-phosphate + D-Glyceraldehyde 3-phosphate <=> D-Ribose 5-phosphate + D-Xylulose 5-phosphate. Reaction R01641 (tkt), as in step 6 of module M00004.
12. D-Ribose 5-phosphate <=> D-Ribulose 5-phosphate. Reaction R01056 (rpiB), as in step 5 of module M00004.
13. From the product of step 11: D-Xylulose 5-phosphate <=> D-Ribulose 5-phosphate. Reaction R01529 (rpe), as in step 4 of module M00004.
14. D-Ribulose 5-phosphate <=> D-Ribulose 1,5-bisphosphate. Reaction R01523. No gene is listed for this step.

## Reductive citrate cycle (Arnon-Buchanan cycle) (module M00173, partly present)
1. Acetyl-CoA <=> Pyruvate. Reaction R01196 or R10866. No gene is listed for this step.
2. Pyruvate <=> Phosphoenolpyruvate. Reaction R00199 or R00206. No gene is listed for this step.
3. Phosphoenolpyruvate <=> Oxaloacetate. Orthophosphate + Oxaloacetate <=> H2O + Phosphoenolpyruvate + CO2 (R00345, EC 4.1.1.31). Catalysed by phosphoenolpyruvate carboxylase: ppc (CUTER_02300).
Alternative to steps 2-3: Pyruvate <=> Oxaloacetate. ATP + Pyruvate + HCO3- <=> ADP + Orthophosphate + Oxaloacetate (R00344, EC 6.4.1.1). Catalysed by pyruvate carboxylase: pyc (CUTER_02400).
4. Oxaloacetate <=> (S)-Malate. Reaction R00342 (mdh), as in step 8 of module M00982.
5. (S)-Malate <=> Fumarate. Reaction R01082 (fumC), as in step 7 of module M00982.
6. Fumarate <=> Succinate. Reaction R02164 (sdhA, CUTER_01120, sdhC), as in step 6 of module M00982.
7. Succinate <=> Succinyl-CoA. Reaction R00405. No gene is listed for this step.
8. Succinyl-CoA <=> 2-Oxoglutarate. Reaction R01197. No gene is listed for this step.
9. 2-Oxoglutarate <=> Isocitrate. Isocitrate + NADP+ <=> 2-Oxoglutarate + CO2 + NADPH + H+ (R00267, EC 1.1.1.42). Catalysed by isocitrate dehydrogenase: icd (CUTER_02305).
10. Isocitrate <=> cis-Aconitate. Isocitrate <=> cis-Aconitate + H2O (R01900, EC 4.2.1.3). Catalysed by aconitate hydratase A / 2-methylisocitrate dehydratase: acn.
11. cis-Aconitate <=> Citrate. Citrate <=> cis-Aconitate + H2O (R01325, EC 4.2.1.3). Catalysed by aconitate hydratase A / 2-methylisocitrate dehydratase: acn.
12. Citrate <=> (3S)-Citryl-CoA. Reaction R01322. No gene is listed for this step.
13. (3S)-Citryl-CoA <=> Oxaloacetate + Acetyl-CoA. Reaction R00354. No gene is listed for this step.

## Assimilatory sulfate reduction, sulfate => H2S (module M00176, partly present)
1. Sulfate <=> Adenylyl sulfate. ATP + Sulfate <=> Diphosphate + Adenylyl sulfate (R00529, EC 2.7.7.4). Catalysed by sulfate adenylyltransferase subunit 1: CUTER_10010; sulfate adenylyltransferase subunit 2: mmcV (CUTER_10015).
2. Adenylyl sulfate <=> 3'-Phosphoadenylyl sulfate. Reaction R00509. No gene is listed for this step.
3. 3'-Phosphoadenylyl sulfate <=> Sulfite. Thioredoxin + 3'-Phosphoadenylyl sulfate <=> Thioredoxin disulfide + Sulfite + Adenosine 3',5'-bisphosphate (R02021, EC 1.8.4.8). Catalysed by phosphoadenosine phosphosulfate reductase: cysH (CUTER_10020).
4. Sulfite <=> Hydrogen sulfide. Hydrogen sulfide + 6 Oxidized ferredoxin + 3 H2O <=> Sulfite + 6 Reduced ferredoxin + 6 H+ (R00859, EC 1.8.7.1). Catalysed by sulfite reductase (ferredoxin): sir2 (CUTER_10030).

## Catechol ortho-cleavage, catechol => 3-oxoadipate (module M00568, partly present)
1. Catechol <=> cis,cis-Muconate. Reaction R00817. No gene is listed for this step.
2. cis,cis-Muconate <=> (S)-5-Oxo-2,5-dihydrofuran-2-acetate. Reaction R06989. No gene is listed for this step.
3. (S)-5-Oxo-2,5-dihydrofuran-2-acetate <=> 2-Oxo-2,3-dihydrofuran-5-acetate (R06990, EC 5.3.3.4). Catalysed by muconolactone D-isomerase: CUTER_08390.
4. 2-Oxo-2,3-dihydrofuran-5-acetate <=> 3-Oxoadipate. 2-Oxo-2,3-dihydrofuran-5-acetate + H2O <=> 3-Oxoadipate (R02991, EC 3.1.1.24). Catalysed by 3-oxoadipate enol-lactonase: CUTER_09480.

## Further reactions
Acetyl-CoA <=> Malonyl-CoA. ATP + Acetyl-CoA + HCO3- <=> ADP + Orthophosphate + Malonyl-CoA (R00742, EC 6.4.1.2). Catalysed by acetyl-CoA/propionyl-CoA/long-chain acyl-CoA carboxylase, biotin carboxylase, biotin carboxyl carrier protein: bccA (CUTER_02420), CUTER_07020.
Propenoyl-CoA <=> Propanoyl-CoA. Propanoyl-CoA + NADP+ <=> Propenoyl-CoA + NADPH + H+ (R00919, EC 1.3.1.-). Catalysed by acrylyl-CoA reductase (NADPH): adhT (CUTER_10980).
Propanoyl-CoA <=> (S)-Methylmalonyl-CoA. ATP + Propanoyl-CoA + HCO3- <=> ADP + Orthophosphate + (S)-Methylmalonyl-CoA (R01859, EC 6.4.1.3). Catalysed by propionyl-CoA carboxylase beta subunit: pccB (CUTER_07025); acetyl-CoA/propionyl-CoA/long-chain acyl-CoA carboxylase, biotin carboxylase, biotin carboxyl carrier protein: bccA, CUTER_07020; propionyl-CoA/long-chain acyl-CoA carboxylase carboxyl transferase subunit: dtsR2 (CUTER_02450); acyl-CoA carboxylase epsilon subunit: CUTER_02445.
Oxaloacetate + Acetyl-CoA <=> Citrate. Citrate + CoA <=> Acetyl-CoA + H2O + Oxaloacetate (R00351, EC 2.3.3.1, 2.3.3.5). Catalysed by citrate synthase: gltA (CUTER_03220); 2-methylcitrate synthase: prpC2.
Isocitrate <=> Oxalosuccinate. Isocitrate + NADP+ <=> Oxalosuccinate + NADPH + H+ (R01899, EC 1.1.1.42). Catalysed by isocitrate dehydrogenase: icd.
Oxalosuccinate <=> 2-Oxoglutarate. Oxalosuccinate <=> 2-Oxoglutarate + CO2 (R00268, EC 1.1.1.42). Catalysed by isocitrate dehydrogenase: icd.
2-Oxoglutarate <=> L-Glutamate. L-Glutamate + NADP+ + H2O <=> 2-Oxoglutarate + Ammonia + NADPH + H+ (R00248, EC 1.4.1.4). Catalysed by glutamate dehydrogenase (NADP+): gdh (CUTER_07070).
5-Oxopentanoate <=> Glutarate. 5-Oxopentanoate + NAD+ + H2O <=> Glutarate + NADH + H+ (R02401, EC 1.2.1.20). Catalysed by succinate-semialdehyde dehydrogenase / glutarate-semialdehyde dehydrogenase: gabD2 (CUTER_00285), CUTER_03355.
Glycine <=> L-Serine. 5,10-Methylenetetrahydrofolate + Glycine + H2O <=> Tetrahydrofolate + L-Serine (R00945, EC 2.1.2.1). Catalysed by glycine hydroxymethyltransferase: glyA (CUTER_03845).
D-Glycerate <=> 2-Phospho-D-glycerate. D-Glycerate + ATP <=> 2-Phospho-D-glycerate + ADP (R08572, EC 2.7.1.165). Catalysed by glycerate 2-kinase: CUTER_07075.
2-Phospho-D-glycerate <=> Phosphoenolpyruvate. 2-Phospho-D-glycerate <=> Phosphoenolpyruvate + H2O (R00658, EC 4.2.1.11). Catalysed by enolase 1/2/3: eno (CUTER_03760).
Formate + Tetrahydrofolate <=> 10-Formyltetrahydrofolate. Tetrahydrofolate + Formate + ATP <=> ADP + Orthophosphate + 10-Formyltetrahydrofolate (R00943, EC 6.3.4.3). Catalysed by formate--tetrahydrofolate ligase: fhs (CUTER_05475).
10-Formyltetrahydrofolate <=> 5,10-Methenyltetrahydrofolate. 5,10-Methenyltetrahydrofolate + H2O <=> 10-Formyltetrahydrofolate + H+ (R01655, EC 3.5.4.9). Catalysed by methylenetetrahydrofolate dehydrogenase (NADP+) / methenyltetrahydrofolate cyclohydrolase: folD (CUTER_02275).
5,10-Methenyltetrahydrofolate <=> 5,10-Methylenetetrahydrofolate. 5,10-Methylenetetrahydrofolate + NADP+ <=> 5,10-Methenyltetrahydrofolate + NADPH (R01220, EC 1.5.1.5). Catalysed by methylenetetrahydrofolate dehydrogenase (NADP+) / methenyltetrahydrofolate cyclohydrolase: folD.
5,10-Methylenetetrahydrofolate <=> 5-Methyltetrahydrofolate. 5-Methyltetrahydrofolate + NAD+ <=> 5,10-Methylenetetrahydrofolate + NADH + H+ (R07168, EC 1.5.1.54). Catalysed by methylenetetrahydrofolate reductase (NADH): metF (CUTER_00160).
(2R)-3-Sulfolactate <=> 3-Sulfopyruvate. (2R)-3-Sulfolactate + NAD+ <=> 3-Sulfopyruvate + NADH + H+ (R07136, EC 1.1.1.37). Catalysed by malate dehydrogenase: mdh.
L-Aspartate <=> 4-Phospho-L-aspartate. ATP + L-Aspartate <=> ADP + 4-Phospho-L-aspartate (R00480, EC 2.7.2.4). Catalysed by aspartate kinase: lysC (CUTER_00730).
4-Phospho-L-aspartate <=> L-Aspartate 4-semialdehyde. L-Aspartate 4-semialdehyde + Orthophosphate + NADP+ <=> 4-Phospho-L-aspartate + NADPH + H+ (R02291, EC 1.2.1.11). Catalysed by aspartate-semialdehyde dehydrogenase: asd (CUTER_00735).
D-Galacturonate <=> D-Tagaturonate (R01983, EC 5.3.1.12). Catalysed by glucuronate isomerase: uxaC (CUTER_08755).
D-Fructose 6-phosphate <=> D-Fructose 1,6-bisphosphate. ATP + D-Fructose 6-phosphate <=> ADP + D-Fructose 1,6-bisphosphate (R00756, EC 2.7.1.11). Catalysed by ATP-dependent phosphofructokinase / diphosphate-dependent phosphofructokinase: pfkA (CUTER_04635).
Succinate <=> Succinyl-CoA. Succinyl-CoA + Acetate <=> Acetyl-CoA + Succinate (R10343, EC 2.8.3.18). Catalysed by succinyl-CoA:acetate CoA-transferase: cat1 (CUTER_09160).
Pyruvate <=> Phosphoenolpyruvate. ATP + Pyruvate <=> ADP + Phosphoenolpyruvate (R00200, EC 2.7.1.40). Catalysed by pyruvate kinase: pyk (CUTER_07105), CUTER_10690.
Pyruvate <=> Acetyl-CoA. Pyruvate + CoA + NAD+ <=> Acetyl-CoA + CO2 + NADH + H+ (R00209, EC 1.2.1.104). Catalysed by pyruvate dehydrogenase E1 component: aceE (CUTER_07815); dihydrolipoyl dehydrogenase: lpd (CUTER_01105); pyruvate dehydrogenase E2 component (dihydrolipoyllysine-residue acetyltransferase): sucB (CUTER_07575).
Pyruvate <=> Acetyl-CoA. Acetyl-CoA + Formate <=> CoA + Pyruvate (R00212, EC 2.3.1.54). Catalysed by formate C-acetyltransferase: pflB (CUTER_04550).
Succinate semialdehyde <=> Succinate. Succinate semialdehyde + NAD+ + H2O <=> Succinate + NADH + H+ (R00713, EC 1.2.1.16). Catalysed by succinate-semialdehyde dehydrogenase / glutarate-semialdehyde dehydrogenase: gabD2, CUTER_03355.
Succinate semialdehyde <=> Succinate. Succinate semialdehyde + NADP+ + H2O <=> Succinate + NADPH + H+ (R00714, EC 1.2.1.16, 1.2.1.79). Catalysed by succinate-semialdehyde dehydrogenase / glutarate-semialdehyde dehydrogenase: gabD2, CUTER_03355.
Oxaloacetate <=> Phosphoenolpyruvate. GTP + Oxaloacetate <=> GDP + Phosphoenolpyruvate + CO2 (R00431, EC 4.1.1.32). Catalysed by phosphoenolpyruvate carboxykinase (GTP): pckG (CUTER_10360).
Oxaloacetate <=> Phosphoenolpyruvate. ITP + Oxaloacetate <=> IDP + Phosphoenolpyruvate + CO2 (R00726, EC 4.1.1.32). Catalysed by phosphoenolpyruvate carboxykinase (GTP): pckG.
2-Oxoglutarate <=> Succinyl-CoA. 2-Oxoglutarate + CoA + NAD+ <=> Succinyl-CoA + CO2 + NADH + H+ (R08549, EC 1.2.1.105). Catalysed by dihydrolipoyl dehydrogenase: lpd; multifunctional 2-oxoglutarate metabolism enzyme: odhA (CUTER_04185).
L-Glutamate <=> L-Glutamyl-tRNA(Glu). tRNA(Glu) + L-Glutamate + ATP <=> L-Glutamyl-tRNA(Glu) + Diphosphate + AMP (R05578, EC 6.1.1.17). Catalysed by glutamyl-tRNA synthetase: gluQ (CUTER_00645), gltX (CUTER_04780).
L-Glutamyl-tRNA(Glu) <=> (S)-4-Amino-5-oxopentanoate. L-Glutamyl-tRNA(Glu) + NADPH + H+ <=> (S)-4-Amino-5-oxopentanoate + tRNA(Glu) + NADP+ (R04109, EC 1.2.1.70). Catalysed by glutamyl-tRNA reductase: hemA (CUTER_01235).
(S)-4-Amino-5-oxopentanoate <=> 5-Aminolevulinate. 5-Aminolevulinate <=> (S)-4-Amino-5-oxopentanoate (R02272, EC 5.4.3.8). Catalysed by glutamate-1-semialdehyde 2,1-aminomutase: hemL (CUTER_01295).
5-Aminolevulinate <=> Porphobilinogen. 2 5-Aminolevulinate <=> Porphobilinogen + 2 H2O (R00036, EC 4.2.1.24). Catalysed by porphobilinogen synthase: hemB (CUTER_01255).
Porphobilinogen <=> Hydroxymethylbilane. 4 Porphobilinogen + H2O <=> Hydroxymethylbilane + 4 Ammonia (R00084, EC 2.5.1.61). Catalysed by hydroxymethylbilane synthase: hemC (CUTER_01240).
Hydroxymethylbilane <=> Uroporphyrinogen III. Hydroxymethylbilane <=> Uroporphyrinogen III + H2O (R03165, EC 4.2.1.75). Catalysed by uroporphyrinogen III methyltransferase / synthase: CUTER_01250.
Uroporphyrinogen III <=> Precorrin 2. 2 S-Adenosyl-L-methionine + Uroporphyrinogen III <=> 2 S-Adenosyl-L-homocysteine + Precorrin 2 (R03194, EC 2.1.1.107). Catalysed by uroporphyrin-III C-methyltransferase: cobA (CUTER_06750); uroporphyrinogen III methyltransferase / synthase: CUTER_01250.
3-Phospho-D-glycerate <=> 3-Phosphonooxypyruvate. 3-Phospho-D-glycerate + NAD+ <=> 3-Phosphonooxypyruvate + NADH + H+ (R01513, EC 1.1.1.95). Catalysed by D-3-phosphoglycerate dehydrogenase / 2-oxoglutarate reductase: serA (CUTER_04745).
D-Fructose 6-phosphate <=> D-Erythrose 4-phosphate. D-Fructose 6-phosphate + Orthophosphate <=> Acetyl phosphate + D-Erythrose 4-phosphate + H2O (R00761, EC 4.1.2.22). Catalysed by xylulose-5-phosphate/fructose-6-phosphate phosphoketolase: CUTER_09995.
D-Fructose 6-phosphate <=> D-Fructose 1,6-bisphosphate. Diphosphate + D-Fructose 6-phosphate <=> Orthophosphate + D-Fructose 1,6-bisphosphate (R00764, EC 2.7.1.90). Catalysed by ATP-dependent phosphofructokinase / diphosphate-dependent phosphofructokinase: pfkA.
D-Ribose 5-phosphate <=> 5-Phospho-alpha-D-ribose 1-diphosphate. ATP + D-Ribose 5-phosphate <=> AMP + 5-Phospho-alpha-D-ribose 1-diphosphate (R01049, EC 2.7.6.1). Catalysed by ribose-phosphate pyrophosphokinase: prs (CUTER_03720).
L-Serine <=> O-Acetyl-L-serine. L-Serine + Acetyl-CoA <=> O-Acetyl-L-serine + CoA (R00586, EC 2.3.1.30). Catalysed by serine O-acetyltransferase: CUTER_09120.
Hydrogen sulfide + O-Acetyl-L-serine <=> Acetate + L-Cysteine. O-Acetyl-L-serine + Hydrogen sulfide <=> L-Cysteine + Acetate (R00897, EC 2.5.1.47). Catalysed by cysteine synthase: cysK (CUTER_09115).
L-Serine <=> 5,10-Methylenetetrahydromethanopterin. L-Serine + 5,6,7,8-Tetrahydromethanopterin <=> 5,10-Methylenetetrahydromethanopterin + Glycine + H2O (R09099, EC 2.1.2.1). Catalysed by glycine hydroxymethyltransferase: glyA.
2-Phospho-D-glycerate <=> 3-Phospho-D-glycerate (R01518, EC 5.4.2.11). Catalysed by 2,3-bisphosphoglycerate-dependent phosphoglycerate mutase: gpmA (CUTER_01185).
alpha-D-Glucose 6-phosphate <=> beta-D-Fructose 6-phosphate (R02740, EC 5.3.1.9). Catalysed by glucose-6-phosphate isomerase: pgi.
3-Fumarylpyruvate <=> Fumarate + Pyruvate. 3-Fumarylpyruvate + H2O <=> Fumarate + Pyruvate (R01085, EC 3.7.1.5). Catalysed by acylpyruvate hydrolase: faa (CUTER_03705).
Formate <=> CO2. Formate + NAD+ <=> H+ + CO2 + NADH (R00519, EC 1.17.1.9). Catalysed by formate dehydrogenase major subunit: CUTER_02745, fdoG (CUTER_02750), CUTER_02755; formate dehydrogenase iron-sulfur subunit: CUTER_02760.
D-Gluconic acid <=> 6-Phospho-D-gluconate. ATP + D-Gluconic acid <=> ADP + 6-Phospho-D-gluconate (R01737, EC 2.7.1.12). Catalysed by gluconokinase: idnK (CUTER_08770); gluconokinase: CUTER_10975.
L-Aspartate 4-semialdehyde <=> (2S,4S)-4-Hydroxy-2,3,4,5-tetrahydrodipicolinate. L-Aspartate 4-semialdehyde + Pyruvate <=> (2S,4S)-4-Hydroxy-2,3,4,5-tetrahydrodipicolinate + H2O (R10147, EC 4.3.3.7). Catalysed by 4-hydroxy-tetrahydrodipicolinate synthase: CUTER_03700, dapA (CUTER_06625).
Urea <=> HCO3- + Ammonia. Urea + 2 H2O <=> HCO3- + 2 Ammonia (R13420, EC 3.5.1.5). Catalysed by urease subunit alpha: ureC (CUTER_02855); urease subunit beta: ureB (CUTER_02850); urease subunit gamma: ureA (CUTER_02845).
Ammonia <=> L-Glutamine. ATP + L-Glutamate + Ammonia <=> ADP + Orthophosphate + L-Glutamine (R00253, EC 6.3.1.2). Catalysed by glutamine synthetase: CUTER_07620, CUTER_07750.
Dimethyl sulfide <=> Dimethyl sulfoxide. Dimethyl sulfide + Menaquinone + H2O <=> Dimethyl sulfoxide + Menaquinol (R09501, EC 1.8.5.3). Catalysed by anaerobic dimethyl sulfoxide reductase subunit A: CUTER_00965; anaerobic dimethyl sulfoxide reductase subunit B: dmsB (CUTER_00970).
Acrylic acid <=> Acrylamide. Acrylic acid + Ammonia <=> Acrylamide + H2O (R05551, EC 3.5.1.4). Catalysed by amidase: CUTER_01710, CUTER_10665.
3'-Phosphoadenylyl sulfate <=> Adenylyl sulfate. 3'-Phosphoadenylyl sulfate + H2O <=> Adenylyl sulfate + Orthophosphate (R00508, EC 3.1.3.7). Catalysed by 3'(2'), 5'-bisphosphate nucleotidase: cysQ (CUTER_03275); bifunctional oligoribonuclease and PAP phosphatase NrnA: CUTER_06690.
O-Succinyl-L-homoserine + Hydrogen sulfide <=> L-Homocysteine + Succinate (R01288, EC 2.5.1.48). Catalysed by cystathionine gamma-synthase: metB (CUTER_08490).
Thiosulfate <=> Sulfite. Thiosulfate + Cyanide ion <=> Sulfite + Thiocyanate (R01931, EC 2.8.1.1). Catalysed by thiosulfate/3-mercaptopyruvate sulfurtransferase: thtR (CUTER_02425), CUTER_09825.
D-Glucose 1-phosphate <=> UDP-glucose. UTP + D-Glucose 1-phosphate <=> Diphosphate + UDP-glucose (R00289, EC 2.7.7.9). Catalysed by UTP--glucose-1-phosphate uridylyltransferase: gtaB (CUTER_03475).
UDP-glucose <=> UDP-glucuronate. UDP-glucose + H2O + 2 NAD+ <=> UDP-glucuronate + 2 NADH + 2 H+ (R00286, EC 1.1.1.22). Catalysed by UDPglucose 6-dehydrogenase: rkpK (CUTER_10135).
O-Phospho-L-serine <=> L-Serine. O-Phospho-L-serine + H2O <=> L-Serine + Orthophosphate (R00582, EC 3.1.3.3). Catalysed by phosphoserine phosphatase: serB (CUTER_08900).
D-Fructose 1-phosphate <=> Glycerone phosphate. D-Fructose 1-phosphate <=> Glycerone phosphate + D-Glyceraldehyde (R02568, EC 4.1.2.13). Catalysed by fructose-bisphosphate aldolase, class II: fba.
alpha-D-Glucose <=> beta-D-Glucose (R01602, EC 5.1.3.3). Catalysed by aldose 1-epimerase: CUTER_07450.
beta-D-Glucose <=> beta-D-Glucose 6-phosphate. ATP + beta-D-Glucose <=> ADP + beta-D-Glucose 6-phosphate (R01600, EC 2.7.1.2). Catalysed by glucokinase: glk (CUTER_07495), CUTER_09390.
beta-D-Glucose <=> beta-D-Glucose 6-phosphate. Polyphosphate + beta-D-Glucose <=> Polyphosphate + beta-D-Glucose 6-phosphate (R02187, EC 2.7.1.63). Catalysed by polyphosphate glucokinase: ppgK (CUTER_06375).
alpha-D-Glucose <=> alpha-D-Glucose 6-phosphate. ATP + alpha-D-Glucose <=> ADP + alpha-D-Glucose 6-phosphate (R01786, EC 2.7.1.2). Catalysed by glucokinase: glk, CUTER_09390.
alpha-D-Glucose <=> alpha-D-Glucose 6-phosphate. Polyphosphate + alpha-D-Glucose <=> Polyphosphate + alpha-D-Glucose 6-phosphate (R02189, EC 2.7.1.63). Catalysed by polyphosphate glucokinase: ppgK.
D-Glucose 1-phosphate <=> alpha-D-Glucose 6-phosphate (R00959, EC 5.4.2.2). Catalysed by phosphoglucomutase: pgm (CUTER_09030).
Benzoyl phosphate <=> Benzoate. Benzoyl phosphate + H2O <=> Benzoate + Orthophosphate (R01421, EC 3.6.1.7). Catalysed by acylphosphatase: CUTER_07035.
D-Glucuronate <=> D-Fructuronate (R01482, EC 5.3.1.12). Catalysed by glucuronate isomerase: uxaC.
L-Homoserine <=> O-Phospho-L-homoserine. ATP + L-Homoserine <=> ADP + O-Phospho-L-homoserine (R01771, EC 2.7.1.39). Catalysed by homoserine kinase: thrB (CUTER_04335).
O-Phospho-L-homoserine <=> L-Threonine. O-Phospho-L-homoserine + H2O <=> L-Threonine + Orthophosphate (R01466, EC 4.2.3.1). Catalysed by threonine synthase: thrC (CUTER_07730).
L-Homoserine <=> L-Aspartate 4-semialdehyde. L-Homoserine + NAD+ <=> L-Aspartate 4-semialdehyde + NADH + H+ (R01773, EC 1.1.1.3). Catalysed by homoserine dehydrogenase: hom (CUTER_04330).
L-Homoserine <=> L-Aspartate 4-semialdehyde. L-Homoserine + NADP+ <=> L-Aspartate 4-semialdehyde + NADPH + H+ (R01775, EC 1.1.1.3). Catalysed by homoserine dehydrogenase: hom.
L-Homoserine <=> O-Succinyl-L-homoserine. Succinyl-CoA + L-Homoserine <=> CoA + O-Succinyl-L-homoserine (R01777, EC 2.3.1.46). Catalysed by homoserine O-acetyltransferase/O-succinyltransferase: metX (CUTER_02290).
L-Rhamnulose <=> L-Rhamnulose 1-phosphate. ATP + L-Rhamnulose <=> ADP + L-Rhamnulose 1-phosphate (R03014, EC 2.7.1.5). Catalysed by rhamnulokinase: CUTER_09900.
(S)-Lactate <=> Pyruvate. (S)-Lactate + NAD+ <=> Pyruvate + NADH + H+ (R00703, EC 1.1.1.27). Catalysed by L-lactate dehydrogenase: ldh (CUTER_10695).
D-Mannonate <=> D-Fructuronate. D-Mannonate + NAD+ <=> D-Fructuronate + NADH + H+ (R02454, EC 1.1.1.57). Catalysed by fructuronate reductase: CUTER_08760.
N-Succinyl-LL-2,6-diaminoheptanedioate <=> LL-2,6-Diaminoheptanedioate. N-Succinyl-LL-2,6-diaminoheptanedioate + H2O <=> Succinate + LL-2,6-Diaminoheptanedioate (R02734, EC 3.5.1.18). Catalysed by succinyl-diaminopimelate desuccinylase: dapE (CUTER_04100).
LL-2,6-Diaminoheptanedioate <=> meso-2,6-Diaminoheptanedioate (R02735, EC 5.1.1.7). Catalysed by diaminopimelate epimerase: dapF (CUTER_06520).
meso-2,6-Diaminoheptanedioate <=> L-Lysine. meso-2,6-Diaminoheptanedioate <=> L-Lysine + CO2 (R00451, EC 4.1.1.20). Catalysed by diaminopimelate decarboxylase: lysA (CUTER_04325).
L-Fucose <=> L-Fuculose (R03163, EC 5.3.1.25, 5.3.1.3). Catalysed by L-fucose/D-arabinose isomerase: fucI (CUTER_09895).
L-Fuculose 1-phosphate <=> (S)-Lactaldehyde + Glycerone phosphate. L-Fuculose 1-phosphate <=> Glycerone phosphate + (S)-Lactaldehyde (R02262, EC 4.1.2.17). Catalysed by L-fuculose-phosphate aldolase: CUTER_09885.
D-Allose 6-phosphate <=> D-Allulose 6-phosphate (R09030, EC 5.3.1.6). Catalysed by ribose 5-phosphate isomerase B: rpiB.
O-Phospho-L-serine <=> 3-Phosphonooxypyruvate. O-Phospho-L-serine + 2-Oxoglutarate <=> 3-Phosphonooxypyruvate + L-Glutamate (R04173, EC 2.6.1.52). Catalysed by phosphoserine aminotransferase: serC (CUTER_03215).
2,3,4,5-Tetrahydrodipicolinate <=> (2S,4S)-4-Hydroxy-2,3,4,5-tetrahydrodipicolinate. 2,3,4,5-Tetrahydrodipicolinate + NAD+ + H2O <=> (2S,4S)-4-Hydroxy-2,3,4,5-tetrahydrodipicolinate + NADH + H+ (R04198, EC 1.17.1.8). Catalysed by 4-hydroxy-tetrahydrodipicolinate reductase: dapB (CUTER_06635).
2,3,4,5-Tetrahydrodipicolinate <=> (2S,4S)-4-Hydroxy-2,3,4,5-tetrahydrodipicolinate. 2,3,4,5-Tetrahydrodipicolinate + NADP+ + H2O <=> (2S,4S)-4-Hydroxy-2,3,4,5-tetrahydrodipicolinate + NADPH + H+ (R04199, EC 1.17.1.8). Catalysed by 4-hydroxy-tetrahydrodipicolinate reductase: dapB.
2,3,4,5-Tetrahydrodipicolinate <=> N-Succinyl-2-L-amino-6-oxoheptanedioate. Succinyl-CoA + 2,3,4,5-Tetrahydrodipicolinate + H2O <=> CoA + N-Succinyl-2-L-amino-6-oxoheptanedioate (R04365, EC 2.3.1.117). Catalysed by 2,3,4,5-tetrahydropyridine-2,6-dicarboxylate N-succinyltransferase: CUTER_04085, CUTER_04095.
N-Succinyl-LL-2,6-diaminoheptanedioate <=> N-Succinyl-2-L-amino-6-oxoheptanedioate. N-Succinyl-LL-2,6-diaminoheptanedioate + 2-Oxoglutarate <=> N-Succinyl-2-L-amino-6-oxoheptanedioate + L-Glutamate (R04475, EC 2.6.1.17). Catalysed by acetylornithine/N-succinyldiaminopimelate aminotransferase: argD (CUTER_05065).
2-Phenylacetamide <=> Phenylacetic acid. 2-Phenylacetamide + H2O <=> Phenylacetic acid + Ammonia (R02540, EC 3.5.1.4). Catalysed by amidase: CUTER_01710, CUTER_10665.
Benzamide <=> Benzoate. Benzamide + H2O <=> Benzoate + Ammonia (R05590, EC 3.5.1.4). Catalysed by amidase: CUTER_01710, CUTER_10665.
Methanesulfonic acid <=> Sulfite. Methanesulfonic acid + Reduced FMN + Oxygen <=> FMN + Sulfite + H2O + Formaldehyde (R10206, EC 1.14.14.34, 1.14.14.5). Catalysed by FMN reductase: CUTER_06120.

## Other genes on the map
fucU (CUTER_09910): fucose dissimilation pathway protein FucU [K02431; EC 5.1.3.29]

## Modules complete in this genome
Pentose phosphate pathway (Pentose phosphate cycle) (M00004)
Pentose phosphate pathway, oxidative phase, glucose-6P => ribulose-5P (M00006)
Pentose phosphate pathway, non-oxidative phase, fructose-6P => ribose-5P (M00007)
Dissimilatory nitrate reduction, nitrate => ammonia (M00530)
Phosphate acetyltransferase-acetate kinase pathway, acetyl-CoA => acetate (M00579)
CAM (Crassulacean acid metabolism), dark (M00168)
Methylcitrate cycle (M00982)
